# Base excision repair - Corynebacterium glutamicum SCgG1
KEGG pathway cgs03410
Organism: Corynebacterium glutamicum SCgG1 (Prokaryotes > Bacteria > Actinomycetota > Corynebacterium)
Genes are placed on KEGG's reference pathway by orthology. The organism may not use every step.
Class: Genetic Information Processing > Replication and repair

[Genes]
* C624_01850: hypothetical protein [K10773; EC 3.2.2.-, 4.2.99.18]
* C624_07425: uracil-DNA glycosylase [K03648; EC 3.2.2.27]
* C624_13125: A/G-specific adenine glycosylase [K03575; EC 3.2.2.31]
* C624_00910: 3-methyladenine DNA glycosylase [K03652; EC 3.2.2.21]
* C624_10025: formamidopyrimidine/5-formyluracil/5-hydroxymethyluracil DNA glycosylase [K10563; EC 3.2.2.23, 4.2.99.18]
* C624_14735: hypothetical protein [K10563; EC 3.2.2.23, 4.2.99.18]
* C624_05155: hypothetical protein [K05522; EC 3.2.2.-, 4.2.99.18]
* C624_01040: hypothetical protein [K01246; EC 3.2.2.20]
* C624_13890: hypothetical protein [K01246; EC 3.2.2.20]
* C624_04165: hypothetical protein [K01142; EC 3.1.11.2]
* C624_13465: hypothetical protein [K01142; EC 3.1.11.2]
* C624_07570: DNA polymerase I [K02335; EC 2.7.7.7]
* ligA (C624_07040): NAD-dependent DNA ligase LigA [K01972; EC 6.5.1.2]
